Path2Models BMID000000140473: Lipopolysaccharide biosynthesis
Organism: Alicycliphilus denitrificans (strain JCM 14587 / BC)
16 reactions and 22 genes.
The model assigns no subsystems; reactions are grouped by the KEGG pathway of their KEGG reaction, so a group may be only a fragment of its pathway. Arrows are two-way because the pipeline did not curate directions.

reaction | equation | compartment | EC | gene rule | PMID
MNXR4759_i: D-glycero-beta-D-manno-heptose-7-phosphate aldose-ketose-isomerase | sedoheptulose 7-phosphate(2-) ⇌ D-glycero-beta-D-manno-heptose 7-phosphate | intracellular | 5.3.1.28 | Alide_0488 | -
MNXR2786_i: D-glycero-beta-D-manno-heptose 1,7-bisphosphate 7-phosphohydrolase | D-glycero-beta-D-manno-heptose 1,7-bisphosphate + H2O ⇌ D-glycero-beta-D-manno-heptose 1-phosphate + phosphate | intracellular | 3.1.3.82 | Alide_0634 | -
MNXR37169_i: R05146 | (KDO)2-(lauroyl)-lipid IVA + holo-[acyl-carrier protein] ⇌ a dodecanoyl-[acp] + (KDO)2-lipid IVA | intracellular | 2.3.1.- | Alide_0668 or Alide_0822 or Alide_0823 | -
MNXR3620_i: CMP-3-deoxy-D-manno-oct-2-ulosonate:(KDO)-lipid IVA 3-deoxy-D-manno-oct-2-ulosonate transferase | H(+) + CMP + (KDO)2-lipid IVA ⇌ (KDO)-lipid IVA + CMP-3-deoxy-D-manno-octulosonate | intracellular | 2.4.99.13 | Alide_2591 | -
MNXR3174_i: CTP:3-deoxy-D-manno-octulosonate cytidylyltransferase | H(+) + diphosphate(3-) + CMP-3-deoxy-D-manno-octulosonate ⇌ CTP(3-) + 3-deoxy-D-manno-octulosonate | intracellular | 2.7.7.38 | Alide_2629 or MetaCyc_GHGY_2667_MONOMER | -
MNXR3175_i: 3-Deoxy-D-manno-octulosonate-8-phosphate 8-phosphohydrolase | phosphate + 3-deoxy-D-manno-octulosonate ⇌ 8-phosphonato-3-deoxy-D-manno-oct-2-ulosonate(3-) + H2O | intracellular | 3.1.3.45 | Alide_4397 or MetaCyc_GHGY_4462_MONOMER | -
MNXR3176_i: phosphoenolpyruvate:D-arabinose-5-phosphate C-(1-carboxyvinyl)transferase (phosphate-hydrolysing, 2-carboxy-2-oxoethyl-forming) | D-arabinose 5-phosphate + H2O + phosphoenolpyruvate ⇌ 8-phosphonato-3-deoxy-D-manno-oct-2-ulosonate(3-) + phosphate | intracellular | 2.5.1.55, 4.1.2.16 | Alide_1093 or MetaCyc_GHGY_1104_MONOMER | -
MNXR3619_i: CMP-3-deoxy-D-manno-oct-2-ulosonate:lipid IVA 3-deoxy-D-manno-oct-2-ulosonate transferase | H(+) + (KDO)-lipid IVA + CMP ⇌ lipid IVA(4-) + CMP-3-deoxy-D-manno-octulosonate | intracellular | 2.4.99.12 | Alide_2591 | -
MNXR5010_i: ATP:2,3,2',3'-tetrakis(3-hydroxytetradecanoyl)-D-glucosaminyl-beta-D-1,6-glucosaminyl-alpha-phosphate 4-O'-phosphotransferase | H(+) + lipid IVA(4-) + ADP ⇌ lipid A disaccharide + ATP | intracellular | 2.7.1.130 | Alide_2627 or MetaCyc_GHGY_2665_MONOMER | -
MNXR55674_i: UDP-2,3-bis(3-hydroxytetradecanoyl)glucosamine:2,3-bis-(3-hydroxytetradecanoyl)-alpha-D-glucosaminyl-1-phosphate 2,3-bis(3-hydroxytetradecanoyl)-glucosaminyltransferase | H(+) + lipid A disaccharide + UDP ⇌ UDP-2,3-bis(3-hydroxytetradecanoyl)-D-glucosamine(2-) + lipid X(2-) | intracellular | 2.4.1.182 | Alide_1477 or MetaCyc_GHGY_1492_MONOMER | -
MNXR5314_i: UDP-2,3-bis[(3R)-3-hydroxymyristoyl]-alpha-D-glucosamine 2,3-bis[(3R)-3-hydroxymyristoyl]-beta-D-glucosaminyl 1-phosphate phosphohydrolase | 2 H(+) + lipid X(2-) + UMP(2-) ⇌ UDP-2,3-bis(3-hydroxytetradecanoyl)-D-glucosamine(2-) + H2O | intracellular | 3.6.1.54 | Alide_2114 or MetaCyc_GHGY_2145_MONOMER | -
MNXR36061_i: (3R)-3-hydroxymyristoyl-[acyl-carrier protein]:UDP-3-O-[(3R)-3-hydroxymyristoyl]-alpha-D-glucosamine N-acetyltransferase | UDP-2,3-bis(3-hydroxytetradecanoyl)-D-glucosamine(2-) + holo-[acyl-carrier protein] ⇌ (3R)-3-Hydroxytetradecanoyl-[acyl-carrier protein] + UDP-3-O-[(3R)-3-hydroxytetradecanoyl]-D-glucosamine(1-) | intracellular | 2.3.1.191 | Alide_1474 | -
MNXR36064_i: (R)-3-Hydroxytetradecanoly-[acyl-carrier-protein]:UDP-N-acetyl-glucosamine 3-O-(3-hydroxytetradecanoyl)transferase | UDP-3-O-[(3R)-3-hydroxytetradecanoyl]-N-acetyl-alpha-D-glucosamine + holo-[acyl-carrier protein] ⇌ (3R)-3-Hydroxytetradecanoyl-[acyl-carrier protein] + UDP-N-acetyl-alpha-D-glucosamine(2-) | intracellular | 2.3.1.129 | Alide_1476 | -
MNXR56025_i: UDP-3-O-[(3R)-3-hydroxymyristoyl]-N-acetylglucosamine amidohydrolase | H2O + UDP-3-O-[(3R)-3-hydroxytetradecanoyl]-N-acetyl-alpha-D-glucosamine ⇌ UDP-3-O-[(3R)-3-hydroxytetradecanoyl]-D-glucosamine(1-) + acetate | intracellular | 3.5.1.108 | Alide_3693 or MetaCyc_GHGY_3747_MONOMER | -
MNXR9056_i: D-glycero-alpha-D-manno-heptose 1,7-bisphosphate 7-phosphohydrolase | H2O + D-glycero-alpha-D-manno-heptose 1,7-bisphosphate ⇌ D-glycero-alpha-D-manno-heptose 1-phosphate + phosphate | intracellular | 3.1.3.83 | Alide_0634 | -
MNXR19003_i: D-glycero-alpha-D-manno-heptose 7-phosphate aldose-ketose-isomerase | sedoheptulose 7-phosphate(2-) ⇌ D-glycero-alpha-D-manno-heptose 7-phosphate | intracellular | 5.3.1.28 | Alide_0488 | -